TCA cycle in an organism or community that the file does not name
Subsystem of 240612_draft_model (AzizBenA/iABA974_SoF1_GEM), a genome-scale metabolic model of an organism or community that the file does not name. It holds 3 reactions and 4 genes.
The model file names no subsystems; reactions are grouped by the subsystem or pathway that their identifiers have in BiGG, VMH, KEGG or MetaCyc, so a group may be only a fragment of its pathway.

reaction | equation | compartment | EC | gene rule | PMID
Pyruvate carboxylase | ATP + Bicarbonate + Pyruvate → ADP + H+ + Oxaloacetate + Phosphate | cytosol | 6.4.1.1 | AAFOLC_16750 | -
Pyruvate dehydrogenase (dihydrolipoamide dehydrogenase) reversible | Dihydrolipoamide + Nicotinamide adenine dinucleotide → H+ + Lipoamide + Nicotinamide adenine dinucleotide - reduced | cytosol | 1.8.1.4 | AAFOLC_06730 or AAFOLC_15115 | -
Oxoglutarate dehydrogenase (lipoamide) | 2-Oxoglutarate + H+ + Lipoamide ⇌ CO2 + S Succinyldihydrolipoamide | cytosol | 1.2.4.2 | AAFOLC_06715 | -

Genes: AAFOLC_06715, AAFOLC_16750, AAFOLC_06730, AAFOLC_15115